agita_genomic (mishakula-group/Dechloromonas_agitata_GSM): trehalose degradation I (low osmolarity)
Organism: an organism or community that the file does not name
31 reactions and 2 genes.

reaction | equation | compartment | EC | gene rule | PMID
ATP:D-glucose 6-phosphotransferase | D-Glucose-c0 + ATP-c0 → H+-c0 + ADP-c0 + D-glucose-6-phosphate-c0 | cytosol | 2.7.1.1, 2.7.1.2 | NZ_KI912532_1_1518176_1517277 | -
ITP:D-glucose 6-phosphotransferase | D-Glucose-c0 + ITP-c0 → H+-c0 + D-glucose-6-phosphate-c0 + IDP-c0 | cytosol | 2.7.1.1, 2.7.1.2 | NZ_KI912532_1_1518176_1517277 | -
ATP:D-fructose 6-phosphotransferase | ATP-c0 + D-Fructose-c0 → H+-c0 + ADP-c0 + D-fructose-6-phosphate | cytosol | 2.7.1.4 | NZ_KI912532_1_1518176_1517277 or NZ_KI912532_1_839601_840488 | -
ITP:D-fructose 6-phosphotransferase | ITP-c0 + D-Fructose-c0 → H+-c0 + IDP-c0 + D-fructose-6-phosphate | cytosol | 2.7.1.1, 2.7.1.2 | NZ_KI912532_1_1518176_1517277 | -
dATP:D-glucose 6-phosphotransferase | D-Glucose-c0 + dATP-c0 → H+-c0 + D-glucose-6-phosphate-c0 + dADP-c0 | cytosol | 2.7.1.1, 2.7.1.2 | NZ_KI912532_1_1518176_1517277 | -
dATP:D-fructose 6-phosphotransferase | D-Fructose-c0 + dATP-c0 → H+-c0 + D-fructose-6-phosphate + dADP-c0 | cytosol | 2.7.1.1, 2.7.1.2 | NZ_KI912532_1_1518176_1517277 | -
ATP:D-mannose 6-phosphotransferase | ATP-c0 + D-Mannose-c0 → H+-c0 + ADP-c0 + D-mannose-6-phosphate-c0 | cytosol | 2.7.1.7 | NZ_KI912532_1_1518176_1517277 or NZ_KI912532_1_839601_840488 | -
ITP:D-mannose 6-phosphotransferase | ITP-c0 + D-Mannose-c0 → H+-c0 + IDP-c0 + D-mannose-6-phosphate-c0 | cytosol | 2.7.1.1, 2.7.1.2 | NZ_KI912532_1_1518176_1517277 | -
dATP:D-mannose 6-phosphotransferase | dATP-c0 + D-Mannose-c0 → H+-c0 + D-mannose-6-phosphate-c0 + dADP-c0 | cytosol | 2.7.1.1, 2.7.1.2 | NZ_KI912532_1_1518176_1517277 | -
ATP:beta-D-glucose 6-phosphotransferase | ATP-c0 + beta-D-Glucose → H+-c0 + ADP-c0 + beta-D-Glucose 6-phosphate-c0 | cytosol | 2.7.1.1, 2.7.1.2 | NZ_KI912532_1_1518176_1517277 | -
ATP:D-glucosamine 6-phosphotransferase | ATP-c0 + GLUM-c0 → H+-c0 + ADP-c0 + D-Glucosamine phosphate-c0 | cytosol | 2.7.1.1, 2.7.1.2 | NZ_KI912532_1_1518176_1517277 | -
ITP:D-glucosamine 6-phosphotransferase | ITP-c0 + GLUM-c0 → H+-c0 + IDP-c0 + D-Glucosamine phosphate-c0 | cytosol | 2.7.1.1, 2.7.1.2 | NZ_KI912532_1_1518176_1517277 | -
dATP:D-glucosamine 6-phosphotransferase | dATP-c0 + GLUM-c0 → H+-c0 + D-Glucosamine phosphate-c0 + dADP-c0 | cytosol | 2.7.1.1, 2.7.1.2 | NZ_KI912532_1_1518176_1517277 | -
ITP:D-glucose 6-phosphotransferase | ITP-c0 + alpha-D-Glucose-c0 → H+-c0 + IDP-c0 + alpha-D-Glucose 6-phosphate-c0 | cytosol | 2.7.1.1, 2.7.1.2 | NZ_KI912532_1_1518176_1517277 | -
ITP:D-glucose 6-phosphotransferase | ITP-c0 + beta-D-Glucose → H+-c0 + IDP-c0 + beta-D-Glucose 6-phosphate-c0 | cytosol | 2.7.1.1, 2.7.1.2 | NZ_KI912532_1_1518176_1517277 | -
ATP:D-fructose 6-phosphotransferase | ATP-c0 + D-Fructose-c0 → H+-c0 + ADP-c0 + beta-D-Fructose 6-phosphate-c0 | cytosol | 2.7.1.4 | NZ_KI912532_1_1518176_1517277 or NZ_KI912532_1_839601_840488 | -
ITP:D-fructose 6-phosphotransferase | ITP-c0 + D-Fructose-c0 → H+-c0 + IDP-c0 + beta-D-Fructose 6-phosphate-c0 | cytosol | 2.7.1.1, 2.7.1.2 | NZ_KI912532_1_1518176_1517277 | -
dATP:D-glucose 6-phosphotransferase | dATP-c0 + alpha-D-Glucose-c0 → H+-c0 + dADP-c0 + alpha-D-Glucose 6-phosphate-c0 | cytosol | 2.7.1.1, 2.7.1.2 | NZ_KI912532_1_1518176_1517277 | -
dATP:D-glucose 6-phosphotransferase | dATP-c0 + beta-D-Glucose → H+-c0 + dADP-c0 + beta-D-Glucose 6-phosphate-c0 | cytosol | 2.7.1.1, 2.7.1.2 | NZ_KI912532_1_1518176_1517277 | -
dATP:D-fructose 6-phosphotransferase | D-Fructose-c0 + dATP-c0 → H+-c0 + dADP-c0 + beta-D-Fructose 6-phosphate-c0 | cytosol | 2.7.1.1, 2.7.1.2 | NZ_KI912532_1_1518176_1517277 | -
ATP:D-mannose 6-phosphotransferase | ATP-c0 + ALPHA-D-MANNOSE → H+-c0 + ADP-c0 + D-mannose-6-phosphate-c0 | cytosol | 2.7.1.1, 2.7.1.2 | NZ_KI912532_1_1518176_1517277 | -
ATP:D-mannose 6-phosphotransferase | ATP-c0 + beta-D-Mannose → H+-c0 + ADP-c0 + D-mannose-6-phosphate-c0 | cytosol | 2.7.1.1, 2.7.1.2 | NZ_KI912532_1_1518176_1517277 | -
ITP:D-mannose 6-phosphotransferase | ITP-c0 + ALPHA-D-MANNOSE → H+-c0 + IDP-c0 + D-mannose-6-phosphate-c0 | cytosol | 2.7.1.1, 2.7.1.2 | NZ_KI912532_1_1518176_1517277 | -
ITP:D-mannose 6-phosphotransferase | ITP-c0 + beta-D-Mannose → H+-c0 + IDP-c0 + D-mannose-6-phosphate-c0 | cytosol | 2.7.1.1, 2.7.1.2 | NZ_KI912532_1_1518176_1517277 | -
dATP:D-mannose 6-phosphotransferase | dATP-c0 + ALPHA-D-MANNOSE → H+-c0 + D-mannose-6-phosphate-c0 + dADP-c0 | cytosol | 2.7.1.1, 2.7.1.2 | NZ_KI912532_1_1518176_1517277 | -
dATP:D-mannose 6-phosphotransferase | dATP-c0 + beta-D-Mannose → H+-c0 + D-mannose-6-phosphate-c0 + dADP-c0 | cytosol | 2.7.1.1, 2.7.1.2 | NZ_KI912532_1_1518176_1517277 | -
ATP:alpha-D-glucose 6-phosphotransferase | ATP-c0 + alpha-D-Glucose-c0 → H+-c0 + ADP-c0 + alpha-D-Glucose 6-phosphate-c0 | cytosol | 2.7.1.1, 2.7.1.2 | NZ_KI912532_1_1518176_1517277 | -
ATP:D-glucosamine 6-phosphotransferase | ATP-c0 + beta-D-Glucosamine → H+-c0 + ADP-c0 + D-Glucosamine phosphate-c0 | cytosol | 2.7.1.1, 2.7.1.2 | NZ_KI912532_1_1518176_1517277 | -
ITP:D-glucosamine 6-phosphotransferase | ITP-c0 + beta-D-Glucosamine → H+-c0 + IDP-c0 + D-Glucosamine phosphate-c0 | cytosol | 2.7.1.1, 2.7.1.2 | NZ_KI912532_1_1518176_1517277 | -
dATP:D-glucosamine 6-phosphotransferase | dATP-c0 + beta-D-Glucosamine → H+-c0 + D-Glucosamine phosphate-c0 + dADP-c0 | cytosol | 2.7.1.1, 2.7.1.2 | NZ_KI912532_1_1518176_1517277 | -
ATP:D-fructose 6-phosphotransferase | ATP-c0 + beta-D-Fructose-c0 → H+-c0 + ADP-c0 + beta-D-Fructose 6-phosphate-c0 | cytosol | 2.7.1.4 | NZ_KI912532_1_1518176_1517277 or NZ_KI912532_1_839601_840488 | -

Genes: NZ_KI912532_1_1518176_1517277, NZ_KI912532_1_839601_840488